KBase model GCF_000400935.1: Riboflavin metabolism
Organism: Spiroplasma chrysopicola DF-1
9 reactions and 2 genes.
The model file names no subsystems; reactions are grouped by the subsystem or pathway that their identifiers have in BiGG, VMH, KEGG or MetaCyc, so a group may be only a fragment of its pathway.

reaction | equation | compartment | EC | gene rule | PMID
rxn05040_c0: D-ribulose 5-phosphate formate-lyase (L-3,4-dihydroxybutan-2-one 4-phosphate-forming) | D-Ribulose5-phosphate → Formate + H+ + 3-4-dihydroxy-2-butanone4-phosphate | cytosol | 4.1.99.12 | SCHRY_RS03595 | -
rxn03080_c0: 5-amino-6-(D-ribitylamino)uracil butanedionetransferase | 4--1-D-Ribitylamino-5-aminouracil + 3-4-dihydroxy-2-butanone4-phosphate → 2 H2O + Phosphate + H+ + 6-7-Dimethyl-8--1-D-ribityllumazine | cytosol | 2.5.1.78 | - | -
rxn00048_c0: 6,7-Dimethyl-8-(1-D-ribityl)lumazine:6,7-dimethyl-8-(1-D-ribityl)lumazine 2,3-butanediyltransferase | H+ + 2 6-7-Dimethyl-8--1-D-ribityllumazine → Riboflavin + 4--1-D-Ribitylamino-5-aminouracil | cytosol | 2.5.1.9 | - | -
rxn00392_c0: ATP:riboflavin 5'-phosphotransferase | ATP + Riboflavin ⇌ ADP + FMN + H+ | cytosol | 2.7.1.26 | SCHRY_RS02995 | -
rxn00122_c0: ATP:FMN adenylyltransferase | ATP + FMN → PPi + FAD | cytosol | 2.7.7.2 | SCHRY_RS02995 | -
rxn00300_c0: GTP 7,8-8,9-dihydrolase (diphosphate-forming) | 3 H2O + GTP → PPi + Formate + 3 H+ + 2,5-Diamino-6-(5'-phosphoribosylamino)-4-pyrimidineone | cytosol | 3.5.4.25 | SCHRY_RS03595 | -
rxn02475_c0: 2,5-Diamino-6-hydroxy-4-(5-phosphoribosylamino)-pyrimidine 2-aminohydrolase | H2O + H+ + 2,5-Diamino-6-(5'-phosphoribosylamino)-4-pyrimidineone → NH3 + 5-Amino-6--5-phosphoribosylaminouracil | cytosol | 3.5.4.26 | - | -
rxn02474_c0: 5-amino-6-(5-phosphoribitylamino)uracil:NADP+ 1'-oxidoreductase | NADPH + H+ + 5-Amino-6--5-phosphoribosylaminouracil → NADP + 5-Amino-6--5-phosphoribitylaminouracil | cytosol | 1.1.1.193 | - | -
rxn05039_c0: pyrimidine phosphatase | H2O + 5-Amino-6--5-phosphoribitylaminouracil → Phosphate + 4--1-D-Ribitylamino-5-aminouracil | cytosol | 3.1.3.-, 3.1.3.104 | - | -